# Cardiolipin Biosynthesis CL(19:iso/16:0/19:iso/16:0) (SMP0676636)

Organism: Shewanella denitrificans (strain OS217 / ATCC BAA-1090 / DSM 15013)
Category: Metabolite Pathway / Metabolic
Propagated by homology from SMP0631102

## Description
Phospholipids are membrane components in E. coli. The major phospholipids of E. coli are phosphatidylethanolamine, phosphatidylglycerol, and cardiolipin. All phospholipids contain sn-glycerol-3-phosphate esterified with fatty acids at the sn-1 and sn-2 positions. The reaction starts from a glycerone phosphate (dihydroxyacetone phosphate) produced in glycolysis. The glycerone phosphate is transformed into an sn-glycerol 3-phosphate (glycerol 3 phosphate) by NADPH-driven glycerol-3-phosphate dehydrogenase. sn-Glycerol 3-phosphate is transformed to a 1-acyl-sn-glycerol 3-phosphate (lysophosphatidic acid). This can be achieved by an sn-glycerol-3-phosphate acyltransferase that interacts either with a long-chain acyl-CoA or with an acyl-[acp]. The 1-acyl-sn-glycerol 3-phosphate is transformed into a 1,2-diacyl-sn-glycerol 3-phosphate (phosphatidic acid) through a 1-acylglycerol-3-phosphate O-acyltransferase. This compound is then converted into a CPD-diacylglycerol through a CTP phosphatidate cytididyltransferase. CPD-diacylglycerol can be transformed either into an L-1-phosphatidylserine or an L-1-phosphatidylglycerol-phosphate through a phosphatidylserine synthase or a phosphatidylglycerophosphate synthase, respectively. The L-1-phosphatidylserine transforms into L-1-phosphatidylethanolamine through a phosphatidylserine decarboxylase. On the other hand, L-1-phosphatidylglycerol-phosphate gets transformed into an L-1-phosphatidyl-glycerol through a phosphatidylglycerophosphatase. These 2 products combine to produce a cardiolipin and an ethanolamine. The L-1 phosphatidyl-glycerol can also interact with cardiolipin synthase resulting in a glycerol and a cardiolipin.